D-Amino acid metabolism - Sphingobium sp. RAC03
KEGG pathway sphr00470
Organism: Sphingobium sp. RAC03 (Prokaryotes > Bacteria > Alphaproteobacteria > Sphingobium)
Genes are placed on KEGG's reference pathway by orthology. The organism may not use every step.
Class: Metabolism > Metabolism of other amino acids

## Reactions
  2,5-Dioxopentanoate => 2-Oxoglutarate. 2,5-Dioxopentanoate + NADP+ + H2O <=> 2-Oxoglutarate + NADPH + H+ (R00264, EC 1.2.1.26). Catalysed by 2,5-dioxopentanoate dehydrogenase: BSY17_2380.
  D-Arginine => 5-Guanidino-2-oxopentanoate. D-Arginine + Acceptor + H2O <=> 5-Guanidino-2-oxopentanoate + Ammonia + Reduced acceptor (R11018, EC 1.4.99.6). Catalysed by D-arginine dehydrogenase: BSY17_2402.
  D-Ornithine <=> 5-Amino-2-oxopentanoic acid. D-Ornithine + 2-Oxo acid <=> 5-Amino-2-oxopentanoic acid + D-Amino acid (R02459, EC 2.6.1.21). Catalysed by D-alanine transaminase: BSY17_1801.
  D-Arginine <=> 5-Guanidino-2-oxopentanoate. D-Arginine + 2-Oxo acid <=> 5-Guanidino-2-oxopentanoate + D-Amino acid (R02924, EC 2.6.1.21). Catalysed by D-alanine transaminase: BSY17_1801.
  L-Alanine <=> D-Alanine (R00401, EC 5.1.1.1). Catalysed by alanine racemase: alr (BSY17_3760).
  D-Alanine <=> Pyruvate. D-Alanine + 2-Oxoglutarate <=> Pyruvate + D-Glutamate (R01148, EC 2.6.1.21). Catalysed by D-alanine transaminase: BSY17_1801.
  D-Alanine => D-Alanyl-D-alanine. ATP + 2 D-Alanine <=> ADP + Orthophosphate + D-Alanyl-D-alanine (R01150, EC 6.3.2.4). Catalysed by D-alanine-D-alanine ligase: BSY17_685, BSY17_2299.
  D-Alanine <=> Pyruvate. D-Amino acid + Pyruvate <=> 2-Oxo acid + D-Alanine (R01344, EC 2.6.1.21). Catalysed by D-alanine transaminase: BSY17_1801.
  L-Aspartate <=> D-Aspartate (R00491, EC 5.1.1.13). Catalysed by aspartate racemase: BSY17_2390.
  D-Glutamine => D-Glutamate. D-Glutamine + H2O <=> D-Glutamate + Ammonia (R01579, EC 3.5.1.2). Catalysed by glutaminase: glsA (BSY17_2956); phosphoribosylformylglycinamidine synthase subunit PurQ / glutaminase: purQ (BSY17_2501).
  D-Glutamate => UDP-N-acetylmuramoyl-L-alanyl-D-glutamate. ATP + UDP-N-acetylmuramoyl-L-alanine + D-Glutamate <=> ADP + Orthophosphate + UDP-N-acetylmuramoyl-L-alanyl-D-glutamate (R02783, EC 6.3.2.9). Catalysed by UDP-N-acetylmuramoylalanine--D-glutamate ligase: murD (BSY17_2293).
  N-Acetyl-D-glutamate <=> N-Acetyl-L-glutamate (R13097, EC 5.1.1.25). Catalysed by L-Ala-D/L-Glu epimerase / N-acetyl-D-glutamate racemase: BSY17_1859.
  L-Glutamate <=> D-Glutamate (R00260, EC 5.1.1.3). Catalysed by glutamate racemase: murI (BSY17_218).
  D-Phenylalanine => Phenylpyruvate. D-Phenylalanine + H2O + Quinone <=> Phenylpyruvate + Ammonia + Hydroquinone (R01374, EC 1.4.5.1). Catalysed by D-amino-acid dehydrogenase: BSY17_3761.
  D-Phenylalanine <=> Phenylpyruvate. D-Phenylalanine + 2-Oxoglutarate <=> Phenylpyruvate + D-Glutamate (R01582, EC 2.6.1.21). Catalysed by D-alanine transaminase: BSY17_1801.
  LL-2,6-Diaminoheptanedioate <=> meso-2,6-Diaminoheptanedioate (R02735, EC 5.1.1.7). Catalysed by diaminopimelate epimerase: dapF (BSY17_2147).
  meso-2,6-Diaminoheptanedioate => L-Lysine. meso-2,6-Diaminoheptanedioate <=> L-Lysine + CO2 (R00451, EC 4.1.1.20). Catalysed by diaminopimelate decarboxylase: BSY17_361, lysA (BSY17_1958).
  D-Lysine => 6-Amino-2-oxohexanoate. D-Lysine + 2-Oxo acid <=> 6-Amino-2-oxohexanoate + D-Amino acid (R02851, EC 2.6.1.21). Catalysed by D-alanine transaminase: BSY17_1801.

## Compounds on the reference map, across all species
Pyruvate; L-Glutamate; 2-Oxoglutarate; Oxaloacetate; Glycine; L-Alanine; L-Lysine; L-Aspartate; L-Arginine; L-Glutamine; L-Serine; L-Methionine; L-Ornithine; L-Phenylalanine; Acetaldehyde; L-Cysteine; D-Alanine; Putrescine; L-Histidine; L-Proline; Phenylpyruvate; L-Threonine; D-Glutamate; D-Aspartate; 5-Aminopentanoate; 2,5-Dioxopentanoate; D-Ornithine; N-Acetyl-L-glutamate; LL-2,6-Diaminoheptanedioate; meso-2,6-Diaminoheptanedioate; UDP-N-acetylmuramoyl-L-alanyl-D-glutamate; D-Lysine; D-Serine; D-Proline; D-Arginine; D-Cysteine; D-Glutamine; D-Threonine; D-Methionine; D-Alanyl-D-alanine; 5-Amino-2-oxopentanoic acid; Hydroxyproline; 4-Methylthio-2-oxobutanoic acid; Bacitracin; Cadaverine; D-Lombricine; 5-Oxo-D-proline; D-Phenylalanine; N-Phospho-D-lombricine; 6-Amino-2-oxohexanoate; 2-Amino-4-oxopentanoic acid; cis-4-Hydroxy-D-proline; 1-Pyrroline-2-carboxylate; 5-Guanidino-2-oxopentanoate; 5-D-Glutamyl-D-glutamyl-peptide; (2R,4S)-2,4-Diaminopentanoate; O-D-Alanyl-poly(ribitol phosphate); 1-Pyrroline-4-hydroxy-2-carboxylate; D-Alanyl-alanyl-poly(glycerolphosphate); (2R,5S)-2,5-Diaminohexanoate; N-Acetyl-D-phenylalanine; 2-Amino-5-oxohexanoate; Linatine; 2-Oxo-4-hydroxy-5-aminovalerate; Pyrrole-2-carboxylate; D-Histidine; Staphylopine; (2S)-2-Amino-4-{[(1R)-1-carboxy-2-(1H-imidazol-4-yl)ethyl]amino}butanoate; N-Acetyl-D-glutamate

## Related pathways
  Glycolysis / Gluconeogenesis; Citrate cycle (TCA cycle); Alanine, aspartate and glutamate metabolism; Glycine, serine and threonine metabolism; Cysteine and methionine metabolism; Lysine biosynthesis; Lysine degradation; Arginine and proline metabolism; Histidine metabolism; Phenylalanine metabolism; Peptidoglycan biosynthesis; Pyruvate metabolism
